AGORA2 Staphylococcus epidermidis M0881: Vitamin B6 metabolism
Organism: Staphylococcus epidermidis M0881
7 reactions and 7 genes.

1. 2-(Acetamidomethylene)succinate amidohydrolase (deaminating,decarboxylating) (2ACAMSUCCAH)
   2-(Acetamidomethylene)succinate + 2 H2O + H+ => Acetate + CO2 + Ammonium + Succinic semialdehyde  (cytosol)
   Genes: EQW00_RS07275

2. 4-Hydroxy-L-threonine synthase (4HTHRS), EC 4.2.3.1
   H2O + O-Phospho-4-hydroxy-L-threonine => 4-Hydroxy-L-threonine + phosphate  (cytosol)
   Genes: B467_RS08405 or thrC

3. Erythronate 4-phosphate (4per) dehydrogenase (PERD), EC 1.1.1.290
   4-Phospho-D-erythronate + NAD+ <=> H+ + NADH + 2-Oxo-3-hydroxy-4-phosphobutanoate  (cytosol)
   Genes: 1213731.3.1282_4.peg

4. Pyridoxine biosynthesis glutamine amidotransferase (PLPS), EC 2.4.2.-
   Glyceraldehyde 3-phosphate + L-glutamine + D-ribulose 5-phosphate(2-) => L-glutamate + 3 H2O + H+ + phosphate + Pyridoxal 5-phosphate  (cytosol)

5. Pyridoxamine Kinase (PYDAMK), EC 2.7.1.35
   ATP + Pyridoxamine => ADP + H+ + Pyridoxamine 5-phosphate  (cytosol)
   Genes: thrB or B467_RS08400

6. Pyridoxal Kinase (PYDXK), EC 2.7.1.35
   ATP + Pyridoxal => ADP + H+ + Pyridoxal 5-phosphate  (cytosol)
   Genes: 1213731.3.63_12.peg

7. Pyridoxine Kinase (PYDXNK), EC 2.7.1.35
   ATP + Pyridoxine => ADP + H+ + Pyridoxine 5-phosphate  (cytosol)
   Genes: thrB or B467_RS08400

Genes: EQW00_RS07275, B467_RS08405, thrC, 1213731.3.1282_4.peg, thrB, B467_RS08400, 1213731.3.63_12.peg